Achromobacter xylosoxidans GCA_044069285.1 (cristalzucsd/Achromobacter_xylosoxidans): Tyrosine, Tryptophan, and Phenylalanine Metabolism
Organism: Achromobacter xylosoxidans
22 reactions and 41 genes.
The model file names no subsystems; reactions are grouped by the subsystem or pathway that their identifiers have in BiGG, VMH, KEGG or MetaCyc, so a group may be only a fragment of its pathway.

reaction | equation | compartment | EC | gene rule | PMID
Phenylalanine transaminase | 2-Oxoglutarate + L-Phenylalanine ⇌ Phenylpyruvate + L-Glutamate | cytoplasm | 2.6.1.57, 2.6.1.5, 2.6.1.9, 2.6.1.1 | G_MFH7111937__46__1 or G_MFH7109225__46__1 or G_MFH7106546__46__1 or G_MFH7107507__46__1 or G_MFH7107402__46__1 or G_MFH7107402__46__1 or G_MFH7109759__46__1 or G_MFH7108263__46__1 or G_MFH7110597__46__1 or G_MFH7110864__46__1 or G_MFH7108765__46__1 or G_MFH7108457__46__1 or G_MFH7108457__46__1 or G_MFH7107824__46__1 or G_MFH7109796__46__1 or G_MFH7110228__46__1 or G_MFH7110621__46__1 or G_MFH7110020__46__1 or G_MFH7106285__46__1 | -
Tyrosine transaminase | 2-Oxoglutarate + L-Tyrosine ⇌ 3-(4-Hydroxyphenyl)pyruvate + L-Glutamate | cytoplasm | 2.6.1.57, 2.6.1.5, 2.6.1.9, 2.6.1.1 | G_MFH7110621__46__1 or G_MFH7109201__46__1 | -
Prephenate dehydratase | H+ + Prephenate ⇌ Phenylpyruvate + H2O + CO2 | cytoplasm | 4.2.1.91, 4.2.1.51 | G_MFH7109487__46__1 | -
Quinate dehydrogenase (NADP) | NADP+ + Quinate → 2 H+ + 3-Dehydroquinate + NADPH | cytoplasm | - | G_MFH7107965__46__1 | -
3-dehydroquinate dehydratase, irreversible | 3-Dehydroquinate → 3-Dehydroshikimate + H2O | cytoplasm | 4.2.1.10 | G_MFH7111476__46__1 | -
Shikimate dehydrogenase | H+ + 3-Dehydroshikimate + NADPH ⇌ Shikimate + NADP+ | cytoplasm | 1.1.1.25, 1.1.1.282 | G_MFH7111465__46__1 or G_MFH7111465__46__1 or G_MFH7108744__46__1 or G_MFH7107965__46__1 | -
Shikimate kinase | Shikimate + ATP → H+ + ADP + Shikimate 5-phosphate | cytoplasm | 2.7.1.71 | G_MFH7107589__46__1 | -
3-phosphoshikimate 1-carboxyvinyltransferase | Phosphoenolpyruvate + Shikimate 5-phosphate ⇌ Phosphate + 5-O-(1-Carboxyvinyl)-3-phosphoshikimate | cytoplasm | 2.5.1.19 | G_MFH7110230__46__1 | -
Chorismate synthase | 5-O-(1-Carboxyvinyl)-3-phosphoshikimate → Phosphate + Chorismate | cytoplasm | 4.2.3.5 | G_MFH7106319__46__1 | -
Chorismate mutase | Chorismate → Prephenate | cytoplasm | 5.4.99.5 | G_MFH7110227__46__1 | -
Prephenate dehydrogenase | NAD+ + Prephenate → 3-(4-Hydroxyphenyl)pyruvate + NADH + CO2 | cytoplasm | 1.3.1.12 | G_MFH7110229__46__1 | -
Anthranilate synthase | Chorismate + L-Glutamine → H+ + L-Glutamate + Anthranilate + Pyruvate | cytoplasm | 4.1.3.27 | G_MFH7111423__46__1 and (G_MFH7111422__46__1 or G_MFH7111422__46__1 or G_MFH7111422__46__1) | -
Anthranilate phosphoribosyltransferase | Anthranilate + 5-Phospho-alpha-D-ribose 1-diphosphate → N-(5-Phospho-D-ribosyl)anthranilate + Diphosphate | cytoplasm | 2.4.2.18 | G_MFH7111424__46__1 | -
Phosphoribosylanthranilate isomerase (irreversible) | N-(5-Phospho-D-ribosyl)anthranilate → 1-(2-Carboxyphenylamino)-1-deoxy-D-ribulose 5-phosphate | cytoplasm | 5.3.1.24 | G_MFH7106337__46__1 or G_MFH7106337__46__1 | -
Indole-3-glycerol-phosphate synthase | H+ + 1-(2-Carboxyphenylamino)-1-deoxy-D-ribulose 5-phosphate → C'-(3-Indolyl)-glycerol 3-phosphate + H2O + CO2 | cytoplasm | 4.1.1.48 | G_MFH7111425__46__1 | -
Tryptophan synthase (indoleglycerol phosphate) | C'-(3-Indolyl)-glycerol 3-phosphate → Glyceraldehyde 3-phosphate + Indole | cytoplasm | 4.1.2.8, 4.2.1.20 | (G_MFH7110530__46__1 or G_MFH7111708__46__1) and (G_MFH7111709__46__1 or G_MFH7110529__46__1) | -
Tryptophanase (L-tryptophan) | L-Tryptophan + H2O ⇌ Ammonium + Indole + Pyruvate | cytoplasm | 4.1.99.1 | G_MFH7110281__46__1 | -
Tryptophan synthase (indole) | L-Serine + Indole → L-Tryptophan + H2O | cytoplasm | 4.2.1.122, 4.2.1.20 | (G_MFH7111708__46__1 or G_MFH7110530__46__1) and (G_MFH7111709__46__1 or G_MFH7110529__46__1) | -
Tryptophan synthase (indoleglycerol phosphate) | L-Serine + C'-(3-Indolyl)-glycerol 3-phosphate → Glyceraldehyde 3-phosphate + L-Tryptophan + H2O | cytoplasm | 4.2.1.20 | (G_MFH7111708__46__1 or G_MFH7110530__46__1) and (G_MFH7111709__46__1 or G_MFH7110529__46__1) | -
Quinate dehydrogenase | NAD+ + Quinate → 2 H+ + 3-Dehydroquinate + NADH | cytoplasm | 1.1.1.24, 1.1.1.282 | G_MFH7107965__46__1 | -
3-deoxy-D-arabino-heptulosonate 7-phosphate synthetase | Phosphoenolpyruvate + D-Erythrose 4-phosphate + H2O → Phosphate + 2-Dehydro-3-deoxy-D-arabino-heptonate 7-phosphate | cytoplasm | 2.5.1.54 | G_MFH7110401__46__1 or G_MFH7107144__46__1 | -
3-dehydroquinate synthase | 2-Dehydro-3-deoxy-D-arabino-heptonate 7-phosphate → Phosphate + 3-Dehydroquinate | cytoplasm | 4.2.3.4 | G_MFH7107590__46__1 | -

Genes: G_MFH7111465__46__1, G_MFH7108744__46__1, G_MFH7107965__46__1, G_MFH7110281__46__1, G_MFH7111708__46__1, G_MFH7110530__46__1, G_MFH7111709__46__1, G_MFH7110529__46__1, G_MFH7110230__46__1, G_MFH7111424__46__1, G_MFH7111476__46__1, G_MFH7111937__46__1, G_MFH7109225__46__1, G_MFH7106546__46__1, G_MFH7107507__46__1, G_MFH7107402__46__1, G_MFH7109759__46__1, G_MFH7108263__46__1, G_MFH7110597__46__1, G_MFH7110864__46__1, G_MFH7108765__46__1, G_MFH7108457__46__1, G_MFH7107824__46__1, G_MFH7109796__46__1, G_MFH7110228__46__1, G_MFH7110621__46__1, G_MFH7110020__46__1, G_MFH7106285__46__1, G_MFH7110229__46__1, G_MFH7106337__46__1, G_MFH7109201__46__1, G_MFH7107589__46__1, G_MFH7109487__46__1, G_MFH7110227__46__1, G_MFH7110401__46__1, G_MFH7107144__46__1, G_MFH7111425__46__1, G_MFH7111423__46__1, G_MFH7111422__46__1, G_MFH7107590__46__1, G_MFH7106319__46__1